ML_bin_9_pep (JianfengLiu1/Biohydrogen_GEMs_iMeta): Methionine Metabolism
Organism: an organism or community that the file does not name
10 reactions and 6 genes.
The model file names no subsystems; reactions are grouped by the subsystem or pathway that their identifiers have in BiGG, VMH, KEGG or MetaCyc, so a group may be only a fragment of its pathway.

- L-Homoserine + Succinyl-CoA -> O-Succinyl-L-homoserine + CoA in the cytosol. Homoserine O-succinyltransferase (EC 2.3.1.46), no gene assigned.
- Hydrogen sulfide + O-Succinyl-L-homoserine -> L-Homocysteine + Succinate in the cytosol. O succinylhomoserine lyase  H2S (EC 2.5.1.-, 2.5.1.48), no gene assigned.
- S-Adenosyl-L-homocysteine + H2O <-> Adenosine + L-Homocysteine in the cytosol. Adenosylhomocysteinase (EC 3.3.1.1), no gene assigned.
- S-Adenosyl-L-methionine + L-Homocysteine -> S-Adenosyl-L-homocysteine + H+ + L-Methionine in the cytosol. Homocysteine S-methyltransferase (EC 2.1.1.10), encoded by ML_bin_9_GM000463.
- ATP + H2O + L-Methionine -> S-Adenosyl-L-methionine + Phosphate + Diphosphate in the cytosol. Methionine adenosyltransferase (EC 2.5.1.6), encoded by ML_bin_9_GM001471.
- Hydrogen peroxide + L-Methionine -> H2O + L-Methionine Sulfoxide in the cytosol. Methionine oxidation (spontaneous), spontaneous (no gene).
- L-Methionine Sulfoxide + Reduced thioredoxin -> H2O + L-Methionine + Oxidized thioredoxin in the cytosol. L-methionine-S-oxide reductase (EC 1.8.4.13, 1.8.4.14), encoded by ML_bin_9_GM001257 or ML_bin_9_GM001632 or ML_bin_9_GM001939.
- Hydrogen peroxide + L-Methionine -> H2O + L-methionine-R-sulfoxide in the cytosol. Methionine oxidation 2 (spontaneous), spontaneous (no gene).
- L-methionine-R-sulfoxide + Reduced thioredoxin -> H2O + L-Methionine + Oxidized thioredoxin in the cytosol. L-methionine-R-sulfoxide reductase (EC 1.8.4.14), encoded by ML_bin_9_GM001257 or ML_bin_9_GM001632 or ML_bin_9_GM001939 or (ML_bin_9_GM001257 and ML_bin_9_GM001939).
- 5-Methyltetrahydrofolate + L-Homocysteine -> H+ + L-Methionine + 5,6,7,8-Tetrahydrofolate in the cytosol. Methionine synthase (EC 2.1.1.13), encoded by ML_bin_9_GM001743.